iCZ843_M_2 (abzuniga22/gem3): Transport, thylakoid lumen
Organism: an organism or community that the file does not name
18 reactions and 3 genes.
The model file names no subsystems; reactions are grouped by the subsystem or pathway that their identifiers have in BiGG, VMH, KEGG or MetaCyc, so a group may be only a fragment of its pathway.

1. alpha-carotene transport (ACAROtu)
   alpha-Carotene [chloroplast] ⇌ alpha-Carotene [thylakoid]

2. beta carotene transport (Thylakoid Lumen) (CAROtu)
   beta-Carotene [thylakoid] ⇌ beta-Carotene [chloroplast]
   Genes: genemark_Scaffold_1057-abinit-gene-0.17

3. chlorophyll a transport, lumen (CHLAtu)
   Chlorophyll a [chloroplast] ⇌ Chlorophyll a [thylakoid]

4. chlorophyllide b transport, lumen (CHLDBtu)
   Chlorophyllide b [chloroplast] ⇌ Chlorophyllide b [thylakoid]

5. gamma-carotene transport (GCAROtu)
   gamma-Carotene [chloroplast] ⇌ gamma-Carotene [thylakoid]

6. Geranylgeranyl diphosphate transport via diffusion, thylakoid lumen (GGDPtu)
   Geranylgeranyl diphosphate [chloroplast] ⇌ Geranylgeranyl diphosphate [thylakoid]

7. oxidized glutathione transport via diffusion, lumen (GTHOXtu)
   Oxidized glutathione [chloroplast] ⇌ Oxidized glutathione [thylakoid]

8. reduced glutathione transport via diffusion, lumen (GTHRDtu)
   Reduced glutathione [chloroplast] ⇌ Reduced glutathione [thylakoid]

9. H2O transport by passive diffusion, Thylakoid Lumen (H2Othu)
   H2O [thylakoid] ⇌ H2O [chloroplast]
   Genes: maker_Scaffold_899-augustus-gene-0.126

10. proton transport via diffusion, thylakoid lumen (Htu)
   H+ [chloroplast] ⇌ H+ [thylakoid]

11. Divalent cation (Mg2+) transport system, thylakoid (MG2tu)
   Magnesium [chloroplast] ⇌ Magnesium [thylakoid]

12. NADPH transport  by free diffusion, Thylakoid Lumen (NADPHtu)
   Nicotinamide adenine dinucleotide phosphate - reduced [chloroplast] ⇌ Nicotinamide adenine dinucleotide phosphate - reduced [thylakoid]

13. NADP transport  by free diffusion, Thylakoid Lumen (NADPtu)
   Nicotinamide adenine dinucleotide phosphate [chloroplast] ⇌ Nicotinamide adenine dinucleotide phosphate [thylakoid]

14. O2 transport (diffusion), Thylakoid Lumen (O2trhu)
   O2 [chloroplast] ⇌ O2 [thylakoid]

15. Isopentenyl diphosphate transport via diffusion, thylakoid lumen (PDPtu)
   Phytyl diphosphate [chloroplast] ⇌ Phytyl diphosphate [thylakoid]

16. Diphosphate transport via diffusion, thylakoid lumen (PPItu)
   Diphosphate [chloroplast] ⇌ Diphosphate [thylakoid]

17. chlorophyllide a transport via ABC system, thylakoid lumen (CHLDA1tu)
   ATP [chloroplast] + Chlorophyllide a [thylakoid] + H2O [chloroplast] → ADP [chloroplast] + Chlorophyllide a [chloroplast] + H+ [chloroplast] + Phosphate [chloroplast]
   Genes: genemark_Scaffold_52-abinit-gene-0.21

18. chlorophyllide a transport via ABC system, thylakoid lumen (CHLDA2tu)
   ATP [chloroplast] + Chlorophyllide a [chloroplast] + H2O [chloroplast] → ADP [chloroplast] + Chlorophyllide a [thylakoid] + H+ [chloroplast] + Phosphate [chloroplast]
   Genes: genemark_Scaffold_52-abinit-gene-0.21

Genes: genemark_Scaffold_1057-abinit-gene-0.17, genemark_Scaffold_52-abinit-gene-0.21, maker_Scaffold_899-augustus-gene-0.126